One subsystem of AGORA2 Escherichia coli MP021561 2, a genome-scale metabolic model of Escherichia coli MP021561 2, version 2.01: 9 reactions and 6 genes.

1. N-Acetyl-D-galactosaminyl-(N-acetylneuraminyl)-D-galactosyl-D-glucosylceramide Hydrolase
   N-Acetyl-D-galactosaminyl-1,4-beta-N-acetylneuraminyl-2,3-alpha-D- galactosyl-1,4-beta-D-glucosylceramide + H2O <=> N-acetylneuraminate + GA2  (cytosol)
   Genes: WP_001752806.1

2. (N-Acetylneuraminyl)-D-galactosyl-D-glucosylceramide hydrolase
   beta-D-Galactosyl-1,4-beta-D-glucosylceramide + N-acetylneuraminate <=> alpha-N-acetylneuraminosyl-(2->3)-beta-D-galactosyl-(1->4)-beta-D-glucosylceramide(1-) + H2O  (cytosol)
   Genes: WP_001752806.1

3. beta-D-Galactosyl-1,4-beta-D-glucosylceramide galactohydrolase
   beta-D-Galactosyl-1,4-beta-D-glucosylceramide + H2O <=> D-Galactose + D-glucosyl-N-acylsphingosine  (cytosol)
   Genes: WP_001752174.1 or ECMP0215612_RS04140

4. beta-D-Galactosyl-1,4-beta-D-glucosylceramide galactohydrolase
   beta-D-Galactosyl-1,4-beta-D-glucosylceramide + H2O <=> beta D-Galactose + D-glucosyl-N-acylsphingosine  (cytosol)
   Genes: WP_001752174.1 or ECMP0215612_RS04140

5. Sialidase, Cytosol (Neu2)
   N-acetylneuraminosyl-D-galactosyl-N-acetyl-D-galactosaminyl-(N-acetylneuraminosyl)-D-galactosyl-D-glucosylceramide dianion + H2O => N-acetylneuraminate + ganglioside GM1  (cytosol)
   Genes: WP_001752806.1

6. Serine C-Palmitoyltransferase, EC 2.3.1.50
   H+ + Palmitoyl-CoA (n-C16:0CoA) + L-serine => (2S)-1-hydroxy-3-oxooctadecan-2-aminium + CO2 + CoA  (cytosol)
   Genes: WP_004025950.1
   KEGG R01281; MetaNetX MNXR104347

7. Sphingomyelin Synthase (Homo Sapiens)
   N-acylsphingosine + Phosphatidylcholine => diglyceride + sphingomyelin betaine  (cytosol)
   Genes: WP_000461657.1
   MetaNetX MNXR104453

8. S-Adenosyl-L-Methionine:Methylethanolamine Phosphate N-Methyltransferase, EC 2.1.1.103
   N-methylethanolaminium phosphate(1-) + S-Adenosyl-L-methionine <=> Phosphodimethylethanolamine + S-Adenosyl-L-homocysteine + 2 H+  (cytosol)
   Genes: WP_000139051.1
   KEGG R06868; MetaNetX MNXR105385

9. S-Adenosyl-L-Methionine:Phosphodimethylethanolamine N-Methyltransferase, EC 2.1.1.103
   Phosphodimethylethanolamine + S-Adenosyl-L-methionine <=> S-Adenosyl-L-homocysteine + choline phosphate(1-)  (cytosol)
   Genes: WP_000139051.1
   KEGG R06869; MetaNetX MNXR105386

Genes: WP_001752806.1, WP_001752174.1, ECMP0215612_RS04140, WP_004025950.1, WP_000461657.1, WP_000139051.1

Subsystem: Sphingolipid metabolism